A KEGG organism pathway
Organism: Marvinbryantia formatexigens (Prokaryotes > Bacteria > Clostridia > Marvinbryantia)
Genes are placed on KEGG's reference pathway by orthology. The organism may not use every step.
Only part of this genome's gene assignments is listed here.

Reaction sequence 1
1. Pyruvate => (S)-2-Acetolactate. (S)-2-Acetolactate + CO2 <=> 2 Pyruvate (R00226, EC 2.2.1.6). Catalysed by acetolactate synthase I/II/III large subunit: ilvB (NQ534_01520), ilvB (NQ534_20200); acetolactate synthase I/III small subunit: ilvN (NQ534_01515), ilvN (NQ534_18255).
2. (S)-2-Acetolactate <=> 3-Hydroxy-3-methyl-2-oxobutanoic acid (R05071, EC 1.1.1.86). Catalysed by ketol-acid reductoisomerase: ilvC (NQ534_18260).
3. 3-Hydroxy-3-methyl-2-oxobutanoic acid => (R)-2,3-Dihydroxy-3-methylbutanoate. (R)-2,3-Dihydroxy-3-methylbutanoate + NADP+ <=> 3-Hydroxy-3-methyl-2-oxobutanoic acid + NADPH + H+ (R04440, EC 1.1.1.86). Catalysed by ketol-acid reductoisomerase: ilvC.
Alternative to steps 2-3: (S)-2-Acetolactate => (R)-2,3-Dihydroxy-3-methylbutanoate. (R)-2,3-Dihydroxy-3-methylbutanoate + NADP+ <=> (S)-2-Acetolactate + NADPH + H+ (R04439, EC 1.1.1.86). Catalysed by ketol-acid reductoisomerase: ilvC.
4. (R)-2,3-Dihydroxy-3-methylbutanoate => 3-Methyl-2-oxobutanoic acid. (R)-2,3-Dihydroxy-3-methylbutanoate <=> 3-Methyl-2-oxobutanoic acid + H2O (R04441, EC 4.2.1.9). Catalysed by dihydroxy-acid dehydratase: NQ534_04050, ilvD (NQ534_20205).
5. 3-Methyl-2-oxobutanoic acid <=> L-Valine. L-Valine + 2-Oxoglutarate <=> 3-Methyl-2-oxobutanoic acid + L-Glutamate (R01214, EC 2.6.1.42). Catalysed by branched-chain amino acid aminotransferase: NQ534_20945.
6. New starting compound: 2-Oxobutanoate => (S)-2-Aceto-2-hydroxybutanoate. Pyruvate + 2-Oxobutanoate <=> (S)-2-Aceto-2-hydroxybutanoate + CO2 (R08648, EC 2.2.1.6). Catalysed by acetolactate synthase I/II/III large subunit: ilvB; acetolactate synthase I/III small subunit: ilvN.
7. (S)-2-Aceto-2-hydroxybutanoate <=> (R)-3-Hydroxy-3-methyl-2-oxopentanoate (R05069, EC 1.1.1.86). Catalysed by ketol-acid reductoisomerase: ilvC.
8. (R)-3-Hydroxy-3-methyl-2-oxopentanoate => (R)-2,3-Dihydroxy-3-methylpentanoate. (R)-2,3-Dihydroxy-3-methylpentanoate + NADP+ <=> (R)-3-Hydroxy-3-methyl-2-oxopentanoate + NADPH + H+ (R05068, EC 1.1.1.86). Catalysed by ketol-acid reductoisomerase: ilvC.
9. (R)-2,3-Dihydroxy-3-methylpentanoate => (S)-3-Methyl-2-oxopentanoic acid. (R)-2,3-Dihydroxy-3-methylpentanoate <=> (S)-3-Methyl-2-oxopentanoic acid + H2O (R05070, EC 4.2.1.9). Catalysed by dihydroxy-acid dehydratase: NQ534_04050, ilvD.
10. (S)-3-Methyl-2-oxopentanoic acid <=> L-Isoleucine. L-Isoleucine + 2-Oxoglutarate <=> (S)-3-Methyl-2-oxopentanoic acid + L-Glutamate (R02199, EC 2.6.1.42). Catalysed by branched-chain amino acid aminotransferase: NQ534_20945.

Reaction sequence 2
1. Oxaloacetate + Acetyl-CoA => Citrate. Citrate + CoA <=> Acetyl-CoA + H2O + Oxaloacetate (R00351, EC 2.3.3.1, 2.3.3.5). Catalysed by citrate synthase: NQ534_11820, NQ534_15020, NQ534_18320.
2. Citrate => Isocitrate. Citrate <=> cis-Aconitate + H2O (R01325, EC 4.2.1.3). Catalysed by aconitate hydratase: NQ534_10365. Then: Isocitrate <=> cis-Aconitate + H2O (R01900, EC 4.2.1.3). Catalysed by aconitate hydratase: NQ534_10365. Alternatively: Citrate <=> Isocitrate (R01324, EC 4.2.1.3). Catalysed by aconitate hydratase: NQ534_10365.
3. Isocitrate => 2-Oxoglutarate. Isocitrate + NADP+ <=> Oxalosuccinate + NADPH + H+ (R01899, EC 1.1.1.42). Catalysed by isocitrate dehydrogenase: NQ534_19390. Then: Oxalosuccinate <=> 2-Oxoglutarate + CO2 (R00268, EC 1.1.1.42). Catalysed by isocitrate dehydrogenase: NQ534_19390. Alternatively: Isocitrate + NADP+ <=> 2-Oxoglutarate + CO2 + NADPH + H+ (R00267, EC 1.1.1.42). Catalysed by isocitrate dehydrogenase: NQ534_19390.

Reaction sequence 3
1. L-Glutamate => N-Acetyl-L-glutamate. Acetyl-CoA + L-Glutamate <=> CoA + N-Acetyl-L-glutamate (R00259, EC 2.3.1.1). Catalysed by glutamate N-acetyltransferase / amino-acid N-acetyltransferase: argJ (NQ534_17715); N-acetylglutamate synthase: NQ534_17710.
2. N-Acetyl-L-glutamate => N-Acetyl-L-glutamate 5-phosphate. ATP + N-Acetyl-L-glutamate <=> ADP + N-Acetyl-L-glutamate 5-phosphate (R02649, EC 2.7.2.8). Catalysed by acetylglutamate kinase: argB (NQ534_17720).
3. N-Acetyl-L-glutamate 5-phosphate => N-Acetyl-L-glutamate 5-semialdehyde. N-Acetyl-L-glutamate 5-semialdehyde + Orthophosphate + NADP+ <=> N-Acetyl-L-glutamate 5-phosphate + NADPH + H+ (R03443, EC 1.2.1.38). Catalysed by N-acetyl-gamma-glutamyl-phosphate reductase: argC (NQ534_17705).
4. N-Acetyl-L-glutamate 5-semialdehyde => N-Acetylornithine. N-Acetylornithine + 2-Oxoglutarate <=> N-Acetyl-L-glutamate 5-semialdehyde + L-Glutamate (R02283, EC 2.6.1.11). Catalysed by acetylornithine/N-succinyldiaminopimelate aminotransferase: NQ534_17725.
5. N-Acetylornithine => L-Ornithine. N-Acetylornithine + L-Glutamate <=> L-Ornithine + N-Acetyl-L-glutamate (R02282, EC 2.3.1.35). Catalysed by glutamate N-acetyltransferase / amino-acid N-acetyltransferase: argJ.

Reaction sequence 4
1. 3-Methyl-2-oxobutanoic acid + Acetyl-CoA => alpha-Isopropylmalate. alpha-Isopropylmalate + CoA <=> Acetyl-CoA + 3-Methyl-2-oxobutanoic acid + H2O (R01213, EC 2.3.3.13). Catalysed by 2-isopropylmalate synthase: NQ534_18295.
2. alpha-Isopropylmalate => (2R,3S)-3-Isopropylmalate. alpha-Isopropylmalate <=> 2-Isopropylmaleate + H2O (R03968, EC 4.2.1.33). Catalysed by 3-isopropylmalate/(R)-2-methylmalate dehydratase large subunit: leuC (NQ534_18270); 3-isopropylmalate/(R)-2-methylmalate dehydratase small subunit: leuD (NQ534_18275). Then: (2R,3S)-3-Isopropylmalate <=> 2-Isopropylmaleate + H2O (R04001, EC 4.2.1.33). Catalysed by 3-isopropylmalate/(R)-2-methylmalate dehydratase large subunit: leuC; 3-isopropylmalate/(R)-2-methylmalate dehydratase small subunit: leuD.
3. (2R,3S)-3-Isopropylmalate => 4-Methyl-2-oxopentanoate. (2R,3S)-3-Isopropylmalate + NAD+ <=> (2S)-2-Isopropyl-3-oxosuccinate + NADH + H+ (R04426, EC 1.1.1.85). Catalysed by 3-isopropylmalate dehydrogenase: leuB (NQ534_20210). Then: 4-Methyl-2-oxopentanoate + CO2 <=> (2S)-2-Isopropyl-3-oxosuccinate (R01652). Non-enzymatic.

Reaction sequence 5 (genes listed for only part of it)
1. Pyruvate => (R)-2-Methylmalate. Reaction R07399.
2. (R)-2-Methylmalate => 2-Methylmaleate. (R)-2-Methylmalate <=> 2-Methylmaleate + H2O (R03896, EC 4.2.1.35). Catalysed by 3-isopropylmalate/(R)-2-methylmalate dehydratase large subunit: leuC; 3-isopropylmalate/(R)-2-methylmalate dehydratase small subunit: leuD.
3. 2-Methylmaleate => D-erythro-3-Methylmalate. 2-Methylmaleate + H2O <=> D-erythro-3-Methylmalate (R03898, EC 4.2.1.35). Catalysed by 3-isopropylmalate/(R)-2-methylmalate dehydratase large subunit: leuC; 3-isopropylmalate/(R)-2-methylmalate dehydratase small subunit: leuD.
4. D-erythro-3-Methylmalate => 2-Oxobutanoate. 2-Oxobutanoate + CO2 + NADH + H+ <=> D-erythro-3-Methylmalate + NAD+ (R00994, EC 1.1.1.85). Catalysed by 3-isopropylmalate dehydrogenase: leuB.

Further reactions
L-Aspartate => 4-Phospho-L-aspartate. ATP + L-Aspartate <=> ADP + 4-Phospho-L-aspartate (R00480, EC 2.7.2.4). Catalysed by aspartate kinase: NQ534_19400.
4-Phospho-L-aspartate => L-Aspartate 4-semialdehyde. L-Aspartate 4-semialdehyde + Orthophosphate + NADP+ <=> 4-Phospho-L-aspartate + NADPH + H+ (R02291, EC 1.2.1.11). Catalysed by aspartate-semialdehyde dehydrogenase: asd (NQ534_20560).
2-Oxoglutarate <=> L-Glutamate. L-Alanine + 2-Oxoglutarate <=> Pyruvate + L-Glutamate (R00258, EC 2.6.1.2). Catalysed by alanine-synthesizing transaminase: NQ534_05320.
Links 2-Oxoglutarate + L-Phenylalanine and L-Glutamate + Phenylpyruvate. L-Phenylalanine + 2-Oxoglutarate <=> Phenylpyruvate + L-Glutamate (R00694, EC 2.6.1.1). Catalysed by aspartate aminotransferase: NQ534_16305.
Links 2-Oxoglutarate + L-Tyrosine and L-Glutamate + 3-(4-Hydroxyphenyl)pyruvate. L-Tyrosine + 2-Oxoglutarate <=> 3-(4-Hydroxyphenyl)pyruvate + L-Glutamate (R00734, EC 2.6.1.1). Catalysed by aspartate aminotransferase: NQ534_16305.
Pyruvate => Acetyl-CoA. 2 Reduced ferredoxin + Acetyl-CoA + CO2 + 2 H+ <=> 2 Oxidized ferredoxin + Pyruvate + CoA (R01196, EC 1.2.7.1). Catalysed by pyruvate-ferredoxin/flavodoxin oxidoreductase: nifJ (NQ534_15310).
Pyruvate => Acetyl-CoA. Pyruvate + CoA + Oxidized flavodoxin <=> Acetyl-CoA + CO2 + Reduced flavodoxin (R10866, EC 1.2.8.1). Catalysed by pyruvate-ferredoxin/flavodoxin oxidoreductase: nifJ.
2-Oxobutanoate <=> (S)-2-Aminobutanoate. (S)-2-Aminobutanoate + 2-Oxoglutarate <=> 2-Oxobutanoate + L-Glutamate (R10991, EC 2.6.1.42). Catalysed by branched-chain amino acid aminotransferase: NQ534_20945.
Oxaloacetate <=> L-Aspartate. L-Aspartate + 2-Oxoglutarate <=> Oxaloacetate + L-Glutamate (R00355, EC 2.6.1.1). Catalysed by aspartate aminotransferase: NQ534_16305.
alpha-Isopropylmalate => (2R,3S)-3-Isopropylmalate. (2R,3S)-3-Isopropylmalate <=> alpha-Isopropylmalate (R10170, EC 4.2.1.33). Catalysed by 3-isopropylmalate/(R)-2-methylmalate dehydratase large subunit: leuC; 3-isopropylmalate/(R)-2-methylmalate dehydratase small subunit: leuD.
(2R,3S)-3-Isopropylmalate => 4-Methyl-2-oxopentanoate. (2R,3S)-3-Isopropylmalate + NAD+ <=> 4-Methyl-2-oxopentanoate + CO2 + NADH + H+ (R10052, EC 1.1.1.85). Catalysed by 3-isopropylmalate dehydrogenase: leuB.
4-Methyl-2-oxopentanoate <=> L-Leucine. L-Leucine + 2-Oxoglutarate <=> 4-Methyl-2-oxopentanoate + L-Glutamate (R01090, EC 2.6.1.42). Catalysed by branched-chain amino acid aminotransferase: NQ534_20945.
2-(2'-Methylthio)ethylmalic acid <=> 3-(2'-Methylthio)ethylmalic acid (R08620, EC 4.2.1.170). Catalysed by 3-isopropylmalate/(R)-2-methylmalate dehydratase large subunit: leuC.
Links 2-Oxo-5-methylthiopentanoic acid and Homomethionine. 2-Oxo-5-methylthiopentanoic acid + L-Amino acid <=> Homomethionine + 2-Oxo acid (R08622, EC 2.6.1.-). Catalysed by branched-chain amino acid aminotransferase: NQ534_20945.
2-(3'-Methylthio)propylmalic acid <=> 3-(3'-Methylthio)propylmalic acid (R08624, EC 4.2.1.170). Catalysed by 3-isopropylmalate/(R)-2-methylmalate dehydratase large subunit: leuC.
Links 2-Oxo-6-methylthiohexanoic acid and Dihomomethionine. 2-Oxo-6-methylthiohexanoic acid + L-Amino acid <=> Dihomomethionine + 2-Oxo acid (R08626, EC 2.6.1.-). Catalysed by branched-chain amino acid aminotransferase: NQ534_20945.
2-(4'-Methylthio)butylmalic acid <=> 3-(4'-Methylthio)butylmalic acid (R08628, EC 4.2.1.170). Catalysed by 3-isopropylmalate/(R)-2-methylmalate dehydratase large subunit: leuC.
2-(5'-Methylthio)pentylmalic acid <=> 3-(5'-Methylthio)pentylmalic acid (R08634, EC 4.2.1.170). Catalysed by 3-isopropylmalate/(R)-2-methylmalate dehydratase large subunit: leuC.
2-(6'-Methylthio)hexylmalic acid <=> 3-(6'-Methylthio)hexylmalic acid (R08641, EC 4.2.1.170). Catalysed by 3-isopropylmalate/(R)-2-methylmalate dehydratase large subunit: leuC.
2-(7'-Methylthio)heptylmalic acid <=> 3-(7'-Methylthio)heptylmalic acid (R08645, EC 4.2.1.170). Catalysed by 3-isopropylmalate/(R)-2-methylmalate dehydratase large subunit: leuC.

This pathway is 2-Oxocarboxylic acid metabolism - Marvinbryantia formatexigens.
KEGG pathway mfor01210
Class: Pathway map

Modules complete in this genome
Valine/isoleucine biosynthesis, pyruvate => valine / 2-oxobutanoate => isoleucine (M00019)
Ornithine biosynthesis, glutamate => ornithine (M00028)
Citrate cycle, first carbon oxidation, oxaloacetate => 2-oxoglutarate (M00010)
Leucine biosynthesis, 2-oxoisovalerate => 2-oxoisocaproate (M00432)
Pyruvate oxidation, pyruvate => acetyl-CoA (M00307)
